Lactobacillus johnsonii N6.2 (Tjmoutinho/Lactobacillus): Reactions with no subsystem (part 1 of 2)
Organism: Lactobacillus johnsonii N6.2
243 reactions and 171 genes.

1. N-Acyl-L-aspartate amidohydrolase, EC 3.5.1.15
   H2O + N-Acyl-L-aspartate ⇌ L-Aspartate + Carboxylic acid  (cytosol)
   Genes: 1408186_._3_._peg_._869

2. aminopeptidase, EC 3.4.13.18
   H2O + gly-asp-L ⇌ Glycine + L-Aspartate  (cytosol)
   Genes: 1408186_._3_._peg_._631 or 1408186_._3_._peg_._690

3. Gly-Phe aminopeptidase, EC 3.4.11.2
   H2O + Gly-Phe ⇌ Glycine + L-Phenylalanine  (cytosol)
   Genes: 1408186_._3_._peg_._631 or 1408186_._3_._peg_._690

4. aminopeptidase, EC 3.4.13.18
   H2O + L-alanylglycine ⇌ Glycine + L-Alanine  (cytosol)
   Genes: 1408186_._3_._peg_._631 or 1408186_._3_._peg_._690

5. Gly-Try aminopeptidase, EC 3.4.11.2
   H2O + Gly-Tyr ⇌ Glycine + L-Tyrosine  (cytosol)
   Genes: 1408186_._3_._peg_._631 or 1408186_._3_._peg_._690

6. aminopeptidase, EC 3.4.13.18
   H2O + Gly-Gln ⇌ Glycine + L-Glutamine  (cytosol)
   Genes: 1408186_._3_._peg_._631 or 1408186_._3_._peg_._690

7. Gly-Cys aminopeptidase, EC 3.4.11.2
   H2O + Gly-Cys ⇌ Glycine + L-Cysteine  (cytosol)
   Genes: 1408186_._3_._peg_._631 or 1408186_._3_._peg_._690

8. methionyl aminopeptidase
   H2O + gly-glu-L ⇌ L-Glutamate + Glycine  (cytosol)
   Genes: 1408186_._3_._peg_._631 or 1408186_._3_._peg_._690

9. 10-Formyltetrahydrofolate:L-glutamate ligase (ADP-forming), EC 6.3.2.12, 6.3.2.17
   ATP + L-Glutamate + 10-Formyltetrahydrofolate → ADP + Phosphate + H+ + 10-Formyl-THF-L-glutamate  (cytosol)
   Genes: 1408186_._3_._peg_._1173 and 1408186_._3_._peg_._1173

10. methionyl aminopeptidase
   H2O + ala-L-glu-L ⇌ L-Glutamate + L-Alanine  (cytosol)
   Genes: 1408186_._3_._peg_._631 or 1408186_._3_._peg_._690

11. 4-Hydroxy-L-glutamate:2-oxoglutarate aminotransferase, EC 2.6.1.23
   2-Oxoglutarate + 4-Hydroxy-L-glutamate ⇌ L-Glutamate + 4-Hydroxy-2-oxoglutarate  (cytosol)
   Genes: 1408186_._3_._peg_._1216

12. ATP:L-glutamate 1-phosphotransferase, EC 2.7.2.13
   ATP + L-Glutamate + H+ ⇌ ADP + L-Glutamyl 1-phosphate  (cytosol)
   Genes: 1408186_._3_._peg_._1260

13. GramPositiveBiomass auto biomass
   41.2914 ATP + 0.00793966 NAD + 0.00793966 NADP + 0.00793966 CoA + 0.00793966 FAD + 0.00793966 Pyridoxal phosphate + 0.00793966 S-Adenosyl-L-methionine + 0.261005 L-Glutamate + 0.00793966 Heme + 0.00793966 Mn2+ + 0.409331 Glycine + 0.00793966 Zn2+ + 0.267561 L-Alanine + 0.0424026 GTP + 0.323695 L-Lysine + 0.148326 L-Aspartate + 0.00793966 GSH + 0.00793966 Sulfate + 0.193398 L-Arginine + 0.0261242 CTP + 0.261005 L-Glutamine + 0.216753 L-Serine + 0.00793966 TPP + 0.00793966 Cu2+ + 0.113498 L-Methionine + 0.0282247 UTP + 0.00793966 Ca2+ + 0.0544956 L-Tryptophan + 0.176189 L-Phenylalanine + 41.257 H+ + 0.11104 L-Tyrosine + 0.056954 L-Cysteine + 0.00793966 Tetrahydrofolate + 0.00793966 Cl- + 0.34746 L-Leucine + 0.0176049 dATP + 0.00793966 Putrescine + 0.0819482 L-Histidine + 0.161028 L-Proline + 0.148326 L-Asparagine + 0.00793966 Co2+ + 0.307716 L-Valine + 0.186842 L-Threonine + 0.00793966 Calomide + 0.00793966 10-Formyltetrahydrofolate + 0.00793966 K+ + 0.00793966 Riboflavin + 0.0092728 dGTP + 0.00793966 Mg + 0.00793966 Spermidine + 0.270429 L-Isoleucine + 0.00793966 5-Methyltetrahydrofolate + 0.0092728 dCTP + 0.0176049 TTP + 0.00793966 Siroheme + 0.00180606 Bactoprenyl diphosphate + 0.00793966 Fe2+ + 0.00793966 fe3 + 0.00180606 tcam + 0.00793966 ACP + 0.00793966 2-Demethylmenaquinone 8 + 0.00793966 Menaquinone 8 + 0.00858713 phosphatidylethanolamine dioctadecanoyl + 0.00858713 Phosphatidylglycerol dioctadecanoyl + 0.00793966 Ubiquinone-8 + 0.00180606 Peptidoglycan polymer (n subunits) + 0.00180606 glycerol teichoic acid (n=45), linked, unsubstituted + 0.00180606 glycerol teichoic acid (n=45), linked, D-ala substituted + 0.00180606 glycerol teichoic acid (n=45), linked, glucose substituted + 0.00858713 Diisoheptadecanoylphosphatidylethanolamine + 0.00858713 Dianteisoheptadecanoylphosphatidylethanolamine + 0.00858713 Diisoheptadecanoylphosphatidylglycerol + 0.00858713 Dianteisoheptadecanoylphosphatidylglycerol + 0.00180606 Stearoyllipoteichoic acid (n=24), linked, unsubstituted + 0.00180606 Isoheptadecanoyllipoteichoic acid (n=24), linked, unsubstituted + 0.00180606 Anteisoheptadecanoyllipoteichoic acid (n=24), linked, unsubstituted + 0.00180606 Stearoyllipoteichoic acid (n=24), linked, glucose substituted + 0.00180606 Isoheptadecanoyllipoteichoic acid (n=24), linked, glucose substituted + 0.00180606 Anteisoheptadecanoyllipoteichoic acid (n=24), linked, glucose substituted + 0.00180606 Stearoyllipoteichoic acid (n=24), linked, N-acetyl-D-glucosamine + 0.00180606 Isoheptadecanoyllipoteichoic acid (n=24), linked, N-acetyl-D-glucosamine + 0.00180606 Anteisoheptadecanoyllipoteichoic acid (n=24), linked, N-acetyl-D-glucosamine + 0.00180606 Stearoyllipoteichoic acid (n=24), linked, D-alanine substituted + 0.00180606 Isoheptadecanoyllipoteichoic acid (n=24), linked, D-alanine substituted + 0.00180606 Anteisoheptadecanoyllipoteichoic acid (n=24), linked, D-alanine substituted + 0.00858713 Stearoylcardiolipin (B. subtilis) + 0.00858713 Isoheptadecanoylcardiolipin (B. subtilis) + 0.00858713 Anteisoheptadecanoylcardiolipin (B. subtilis) + Protein biosynthesis + DNA replication + RNA transcription → 45.354 H2O + 41.257 ADP + 41.2491 Phosphate + 0.184902 PPi + 0.00793966 Dimethylbenzimidazole + 0.00793966 Cobinamide + Biomass + 0.00793966 apo-ACP + 0.00722423 Peptidoglycan polymer (n-1 subunits)  (cytosol)

14. Peptidoglycan subunit synthesis
   Undecaprenyl-diphospho-N-acetylmuramoyl--N-acetylglucosamine-L-ala-D-glu-meso-2-6-diaminopimeloyl-D-ala-D-ala + Peptidoglycan polymer (n-1 subunits) ⇌ Bactoprenyl diphosphate + Peptidoglycan polymer (n subunits)  (cytosol)
   Genes: 1408186_._3_._peg_._1414 or 1408186_._3_._peg_._470 or 1408186_._3_._peg_._938

15. Teichoic acid (unsubstituted) export, EC 3.6.3.40
   Prenol-45n teichoic acid + Peptidoglycan polymer (n-1 subunits) → H+ + Undecaprenylphosphate + glycerol teichoic acid (n=45), linked, unsubstituted  (cytosol)

16. Teichoic acid (glucose substituted) export, EC 3.6.3.40
   Prenol-45n teichoic acid-glucose substituted + Peptidoglycan polymer (n-1 subunits) → H+ + Undecaprenylphosphate + glycerol teichoic acid (n=45), linked, glucose substituted  (cytosol)

17. Teichoic acid (D-alanine substituted) export, EC 3.6.3.40
   Prenol-45n teichoic acid-alanine substituted + Peptidoglycan polymer (n-1 subunits) → H+ + Undecaprenylphosphate + glycerol teichoic acid (n=45), linked, D-ala substituted  (cytosol)

18. methionyl aminopeptidase
   H2O + ala-L-Thr-L ⇌ L-Alanine + L-Threonine  (cytosol)
   Genes: 1408186_._3_._peg_._631 or 1408186_._3_._peg_._690

19. aminopeptidase, EC 3.4.13.18
   H2O + Ala-Gln ⇌ L-Alanine + L-Glutamine  (cytosol)
   Genes: 1408186_._3_._peg_._631 or 1408186_._3_._peg_._690

20. aminopeptidase, EC 3.4.13.18
   H2O + ala-L-asp-L ⇌ L-Alanine + L-Aspartate  (cytosol)
   Genes: 1408186_._3_._peg_._631 or 1408186_._3_._peg_._690

21. aminopeptidase, EC 3.4.13.18
   H2O + Ala-His ⇌ L-Alanine + L-Histidine  (cytosol)
   Genes: 1408186_._3_._peg_._631 or 1408186_._3_._peg_._690

22. methionyl aminopeptidase
   H2O + H+ + met-L-ala-L ⇌ L-Alanine + L-Methionine  (cytosol)
   Genes: 1408186_._3_._peg_._631 or 1408186_._3_._peg_._690

23. aminopeptidase, EC 3.4.13.18
   H2O + Gly-Met ⇌ Glycine + L-Methionine  (cytosol)
   Genes: 1408186_._3_._peg_._631 or 1408186_._3_._peg_._690

24. Gly-Leu aminopeptidase, EC 3.4.11.2
   H2O + Gly-Leu ⇌ Glycine + L-Leucine  (cytosol)
   Genes: 1408186_._3_._peg_._631 or 1408186_._3_._peg_._690

25. Glycodeoxycholate amidohydrolase, EC 3.5.1.24
   H2O + Glycodeoxycholate ⇌ Glycine + Deoxycholate  (cytosol)
   Genes: 1408186_._3_._peg_._1442

26. methionyl aminopeptidase
   H2O + gly-asn-L ⇌ Glycine + L-Asparagine  (cytosol)
   Genes: 1408186_._3_._peg_._631 or 1408186_._3_._peg_._690

27. Taurodeoxycholate amidohydrolase, EC 3.5.1.24
   H2O + Taurodeoxycholate ⇌ Taurine + Deoxycholate  (cytosol)
   Genes: 1408186_._3_._peg_._1442

28. thiazole phosphate synthesis
   ATP + L-Tyrosine + L-Cysteine + 1-deoxy-D-xylulose5-phosphate → H2O + CO2 + PPi + AMP + L-Alanine + 2 H+ + 4-Methyl-5--2-phosphoethyl-thiazole + 4-Hydroxy-benzylalcohol  (cytosol)
   Genes: 1408186_._3_._peg_._1147

29. O-Acylcarnitine acylhydrolase, EC 3.1.1.28
   H2O + O-Acylcarnitine ⇌ Carboxylic acid + H+ + Carnitine  (cytosol)
   Genes: 1408186_._3_._peg_._1310

30. rxn07056, EC 3.5.1.1, 3.5.1.12, 3.5.1.19
   H2O + Amide ⇌ NH3 + Carboxylic acid  (cytosol)
   Genes: 1408186_._3_._peg_._61 or 1408186_._3_._peg_._787 or 1408186_._3_._peg_._788 or 1408186_._3_._peg_._987

31. isohexadecanoyl-lipoteichoic acid synthesis (n=24), linked, unsubstituted, EC 2.7.8.12
   24 CDPglycerol + Diglucosyl-1,2 diisohexadecanoylglycerol ⇌ 24 CMP + 24 H+ + Isohexadecanoyllipoteichoic acid (n=24), linked, unsubstituted  (cytosol)
   Genes: 1408186_._3_._peg_._1447

32. isohexadecanoyl-lipoteichoic acid synthesis (n=24), unlinked, D-alanine substituted
   24 ATP + 24 D-Alanine + Isohexadecanoyllipoteichoic acid (n=24), linked, unsubstituted → 24 PPi + 24 AMP + 48 H+ + Isohexadecanoyllipoteichoic acid (n=24), linked, D-alanine substituted  (cytosol)
   Genes: 1408186_._3_._peg_._1697

33. isohexadecanoyl-lipoteichoic acid synthesis (n=24), linked, glucose substituted, EC 2.4.1.52
   24 UDP-glucose + Isohexadecanoyllipoteichoic acid (n=24), linked, unsubstituted ⇌ 24 UDP + Isohexadecanoyllipoteichoic acid (n=24), linked, glucose substituted  (cytosol)
   Genes: 1408186_._3_._peg_._1455

34. DNA replication
   → DNA replication  (cytosol)
   Genes: (1408186_._3_._peg_._1060 or 1408186_._3_._peg_._1537) and 1408186_._3_._peg_._1 and 1408186_._3_._peg_._1031 and 1408186_._3_._peg_._1046 and 1408186_._3_._peg_._1053 and 1408186_._3_._peg_._1054 and 1408186_._3_._peg_._1382 and 1408186_._3_._peg_._1441 and 1408186_._3_._peg_._2 and 1408186_._3_._peg_._389 and 1408186_._3_._peg_._395 and 1408186_._3_._peg_._5 and 1408186_._3_._peg_._6 and 1408186_._3_._peg_._704 and 1408186_._3_._peg_._725 and 1408186_._3_._peg_._8 and 1408186_._3_._peg_._965 and 1408186_._3_._peg_._966

35. ATP:D-ribose-5-phosphate 1-phosphotransferase, EC 2.7.1.18
   ATP + H+ + ribose-5-phosphate ⇌ ADP + Ribose 1,5-bisphosphate  (cytosol)
   Genes: 1408186_._3_._peg_._1204

36. isohexadecanoyl-phosphatidate cytidylyltransferase, EC 2.7.7.41
   CTP + 1,2-diisohexadecanoyl-sn-glycerol 3-phosphate ⇌ PPi + H+ + CDP-1,2-diisohexadecanoylglycerol  (cytosol)
   Genes: 1408186_._3_._peg_._752

37. isohexadecanoyl-CDPdiacylglycerol:sn-glycerol-3-phosphate 3-phosphatidyltransferase, EC 2.7.8.5
   Glycerol-3-phosphate + CDP-1,2-diisohexadecanoylglycerol ⇌ CMP + Diisohexadecanoylphosphatidylglycerophosphate  (cytosol)
   Genes: 1408186_._3_._peg_._1300

38. rxn03463, EC 2.4.99.8
   CMP-N-acetylneuraminate + GT1a ⇌ CMP + H+ + GQ1  (cytosol)
   Genes: 1408186_._3_._peg_._697

39. Acylneuraminyl hydrolase, EC 3.2.1.18
   Neu5Ac + GT1b ⇌ H2O + GQ1  (cytosol)
   Genes: 1408186_._3_._peg_._209

40. Lactose galactohydrolase, EC 3.2.1.108, 3.2.1.23
   H2O + LACT ⇌ D-Glucose + Galactose  (cytosol)
   Genes: 1408186_._3_._peg_._1283 or (1408186_._3_._peg_._1280 or 1408186_._3_._peg_._551) or 1408186_._3_._peg_._1284 or (1408186_._3_._peg_._1280 or 1408186_._3_._peg_._551)

41. Maltodextrin glucosidase (maltopentaose)
   H2O + Maltopentaose ⇌ D-Glucose + Maltotetraose  (cytosol)
   Genes: 1408186_._3_._peg_._226

42. Maltodextrin glucosidase (maltohexaose)
   H2O + Maltohexaose ⇌ D-Glucose + Maltopentaose  (cytosol)
   Genes: 1408186_._3_._peg_._226

43. Maltodextrin glucosidase (maltotetraose)
   H2O + Maltotetraose ⇌ D-Glucose + Amylotriose  (cytosol)
   Genes: 1408186_._3_._peg_._226

44. D-glucose aldose-ketose-isomerase, EC 5.3.1.5
   D-Glucose ⇌ D-Fructose  (cytosol)
   Genes: 1408186_._3_._peg_._1209

45. ATP:D-fructose 6-phosphotransferase, EC 2.7.1.1, 2.7.1.4
   ATP + D-Fructose ⇌ ADP + H+ + D-fructose-6-phosphate  (cytosol)
   Genes: 1408186_._3_._peg_._14

46. ITP:D-fructose-6-phosphate 1-phosphotransferase, EC 2.7.1.11
   ITP + D-fructose-6-phosphate ⇌ H+ + IDP + D-fructose-1,6-bisphosphate  (cytosol)
   Genes: 1408186_._3_._peg_._1740 or 1408186_._3_._peg_._1741

47. UTP:D-fructose-6-phosphate 1-phosphotransferase, EC 2.7.1.11
   UTP + D-fructose-6-phosphate ⇌ UDP + H+ + D-fructose-1,6-bisphosphate  (cytosol)
   Genes: 1408186_._3_._peg_._1740 or 1408186_._3_._peg_._1741

48. ADP:D-fructose-6-phosphate 1-phosphotransferase, EC 2.7.1.146
   ADP + D-fructose-6-phosphate ⇌ AMP + 2 H+ + D-fructose-1,6-bisphosphate  (cytosol)
   Genes: 1408186_._3_._peg_._607

49. CTP:D-fructose-6-phosphate 1-phosphotransferase, EC 2.7.1.11
   CTP + D-fructose-6-phosphate ⇌ H+ + CDP + D-fructose-1,6-bisphosphate  (cytosol)
   Genes: 1408186_._3_._peg_._1740 or 1408186_._3_._peg_._1741

50. D-mannose-6-phosphate aldose-ketose-isomerase, EC 5.3.1.8
   D-mannose-6-phosphate ⇌ D-fructose-6-phosphate  (cytosol)
   Genes: 1408186_._3_._peg_._1215

51. D-glucose-6-phosphate aldose-ketose-isomerase, EC 5.3.1.9
   D-glucose-6-phosphate ⇌ D-fructose-6-phosphate  (cytosol)
   Genes: 1408186_._3_._peg_._1209

52. Maltodextrin glucosidase (maltoheptaose)
   H2O + Maltoheptaose ⇌ D-Glucose + Maltohexaose  (cytosol)
   Genes: 1408186_._3_._peg_._226

53. beta-glucosidase (methyl-alpha-D-glucoside), EC 3.2.1.21
   H2O + alpha-Methyl-D-glucoside ⇌ D-Glucose + Methanol  (cytosol)
   Genes: 1408186_._3_._peg_._209

54. beta-glucosidase, EC 3.2.1.21
   H2O + beta-Methylglucoside ⇌ D-Glucose + Methanol  (cytosol)
   Genes: 1408186_._3_._peg_._209

55. Gal-beta1->3GalNAc-beta1->4Gal-beta1->4Glc-beta1->1'Cer galactohydrolase, EC 3.2.1.23
   H2O + GA1 ⇌ Galactose + GA2  (cytosol)
   Genes: 1408186_._3_._peg_._1280 or 1408186_._3_._peg_._551

56. rxn06752, EC 3.2.1.18
   H2O + GM2 ⇌ Neu5Ac + GA2  (cytosol)
   Genes: 1408186_._3_._peg_._209

57. rxn06394, EC 3.2.1.18
   Neu5Ac + LacCer ⇌ H2O + GM3  (cytosol)
   Genes: 1408186_._3_._peg_._209

58. rxn03467, EC 3.2.1.18
   H2O + GT1b ⇌ Neu5Ac + GD1b  (cytosol)
   Genes: 1408186_._3_._peg_._209

59. rxn06760, EC 3.2.1.18
   Neu5Ac + GM1 ⇌ H2O + GD1a  (cytosol)
   Genes: 1408186_._3_._peg_._209

60. rxn03185, EC 2.4.99.8
   CMP-N-acetylneuraminate + GD1a ⇌ CMP + H+ + GT1b  (cytosol)
   Genes: 1408186_._3_._peg_._697

61. rxn06759, EC 2.4.99.8
   CMP-N-acetylneuraminate + GM1 ⇌ CMP + H+ + GD1b  (cytosol)
   Genes: 1408186_._3_._peg_._697

62. ATP:nucleoside-phosphate phosphotransferase, EC 2.7.4.4
   ATP + Nucleoside phosphate ⇌ ADP + NDP  (cytosol)
   Genes: 1408186_._3_._peg_._702

63. CDP-diacylglycerol synthetase (n-C14:1), EC 2.7.7.41
   CTP + 1,2-ditetradec-7-enoyl-sn-glycerol 3-phosphate ⇌ PPi + H+ + CDP-1,2-ditetradec-7-enoylglycerol  (cytosol)
   Genes: 1408186_._3_._peg_._752

64. Phosphatidylglycerol synthase (n-C14:1), EC 2.7.8.5
   Glycerol-3-phosphate + CDP-1,2-ditetradec-7-enoylglycerol ⇌ CMP + Phosphatidylglycerophosphate ditetradec-7-enoyl  (cytosol)
   Genes: 1408186_._3_._peg_._1300

65. Glycerophosphodiester phosphodiesterase (Glycerophosphoglycerol), EC 3.1.4.46
   H2O + Glycerophosphoglycerol ⇌ H+ + Glycerol-3-phosphate + Glycerol  (cytosol)
   Genes: 1408186_._3_._peg_._1649 or 1408186_._3_._peg_._472

66. isopentadecanoyl-CDPdiacylglycerol:sn-glycerol-3-phosphate 3-phosphatidyltransferase, EC 2.7.8.5
   Glycerol-3-phosphate + CDP-1,2-diisopentadecanoylglycerol ⇌ CMP + Diisopentadecanoylphosphatidylglycerophosphate  (cytosol)
   Genes: 1408186_._3_._peg_._1300

67. anteisopentadecanoyl-CDPdiacylglycerol:sn-glycerol-3-phosphate 3-phosphatidyltransferase, EC 2.7.8.5
   Glycerol-3-phosphate + CDP-1,2-dianteisopentadecanoylglycerol ⇌ CMP + Dianteisopentadecanoylphosphatidylglycerophosphate  (cytosol)
   Genes: 1408186_._3_._peg_._1300

68. Phosphatidylglycerol synthase (n-C16:0), EC 2.7.8.5
   Glycerol-3-phosphate + CDP-1,2-dihexadecanoylglycerol ⇌ CMP + Phosphatidylglycerophosphate dihexadecanoyl  (cytosol)
   Genes: 1408186_._3_._peg_._1300

69. Phosphatidylglycerol synthase (n-C18:1), EC 2.7.8.5
   Glycerol-3-phosphate + CDP-1,2-dioctadec-11-enoylglycerol ⇌ CMP + Phosphatidylglycerophosphate dioctadec-11-enoyl  (cytosol)
   Genes: 1408186_._3_._peg_._1300

70. Phosphatidylglycerol synthase (n-C18:0), EC 2.7.8.5
   Glycerol-3-phosphate + CDP-1,2-dioctadecanoylglycerol ⇌ CMP + Phosphatidylglycerophosphate dioctadecanoyl  (cytosol)
   Genes: 1408186_._3_._peg_._1300

71. anteisoheptadecanoyl-CDPdiacylglycerol:sn-glycerol-3-phosphate 3-phosphatidyltransferase, EC 2.7.8.5
   Glycerol-3-phosphate + CDP-1,2-dianteisoheptadecanoylglycerol ⇌ CMP + Dianteisoheptadecanoylphosphatidylglycerophosphate  (cytosol)
   Genes: 1408186_._3_._peg_._1300

72. anteisoheptadecanoyl-Phosphatidylglycerophosphate phosphohydrolase, EC 3.1.3.27
   H2O + Dianteisoheptadecanoylphosphatidylglycerophosphate → Phosphate + H+ + Dianteisoheptadecanoylphosphatidylglycerol  (cytosol)

73. anteisoheptadecanoyl-cardiolipin synthase
   2 Dianteisoheptadecanoylphosphatidylglycerol → Glycerol + Anteisoheptadecanoylcardiolipin (B. subtilis)  (cytosol)

74. Phosphatidylglycerol synthase (n-C14:0), EC 2.7.8.5
   Glycerol-3-phosphate + CDP-1,2-ditetradecanoylglycerol ⇌ CMP + Phosphatidylglycerophosphate ditetradecanoyl  (cytosol)
   Genes: 1408186_._3_._peg_._1300

75. isoheptadecanoyl-CDPdiacylglycerol:sn-glycerol-3-phosphate 3-phosphatidyltransferase, EC 2.7.8.5
   Glycerol-3-phosphate + CDP-1,2-diisoheptadecanoylglycerol ⇌ CMP + Diisoheptadecanoylphosphatidylglycerophosphate  (cytosol)
   Genes: 1408186_._3_._peg_._1300

76. isoheptadecanoyl-Phosphatidylglycerophosphate phosphohydrolase, EC 3.1.3.27
   H2O + Diisoheptadecanoylphosphatidylglycerophosphate → Phosphate + H+ + Diisoheptadecanoylphosphatidylglycerol  (cytosol)

77. isoheptadecanoyl-cardiolipin synthase
   2 Diisoheptadecanoylphosphatidylglycerol → Glycerol + Isoheptadecanoylcardiolipin (B. subtilis)  (cytosol)

78. isotetradecanoyl-CDPdiacylglycerol:sn-glycerol-3-phosphate 3-phosphatidyltransferase, EC 2.7.8.5
   Glycerol-3-phosphate + CDP-1,2-diisotetradecanoylglycerol ⇌ CMP + Diisotetradecanoylphosphatidylglycerophosphate  (cytosol)
   Genes: 1408186_._3_._peg_._1300

79. Phosphatidylglycerol synthase (n-C12:0), EC 2.7.8.5
   Glycerol-3-phosphate + CDP-1,2-didodecanoylglycerol ⇌ CMP + Phosphatidylglycerophosphate didodecanoyl  (cytosol)
   Genes: 1408186_._3_._peg_._1300

80. Phosphatidylglycerol synthase (n-C16:1), EC 2.7.8.5
   Glycerol-3-phosphate + CDP-1,2-dihexadec-9-enoylglycerol ⇌ CMP + Phosphatidylglycerophosphate dihexadec-9-enoyl  (cytosol)
   Genes: 1408186_._3_._peg_._1300

81. Lysophospholipase L2 (2-acylglycerophosphotidate, n-C18:0), EC 3.1.1.5
   2 H+ + Glycerol-3-phosphate + ocdca → H2O + 2-octadecanoyl-sn-glycerol 3-phosphate  (cytosol)

82. Phospholipase A1 (phosphatidate, n-C18:0) (periplasm), EC 3.1.1.32
   H+ + ocdca + 2-octadecanoyl-sn-glycerol 3-phosphate → H2O + 1,2-dioctadecanoyl-sn-glycerol 3-phosphate  (cytosol)

83. CDP-diacylglycerol synthetase (n-C18:0), EC 2.7.7.41
   CTP + 1,2-dioctadecanoyl-sn-glycerol 3-phosphate ⇌ PPi + H+ + CDP-1,2-dioctadecanoylglycerol  (cytosol)
   Genes: 1408186_._3_._peg_._752

84. diacylglycerol kinase (n-C18:0), EC 2.7.1.107
   ADP + 1,2-dioctadecanoyl-sn-glycerol 3-phosphate → ATP + 1,2-Diacyl-sn-glycerol dioctadecanoyl  (cytosol)

85. stearoyl-UDP-glucosyltransferase (monoglucosyl)
   UDP-glucose + 1,2-Diacyl-sn-glycerol dioctadecanoyl → UDP + Monoglucosyl-1,2 distearoylglycerol  (cytosol)

86. stearoyl-UDP-glucosyltransferase (diglucosyl)
   UDP-glucose + Monoglucosyl-1,2 distearoylglycerol → UDP + Diglucosyl-1,2 distearoylglycerol  (cytosol)

87. stearoyl-lipoteichoic acid synthesis (n=24), linked, unsubstituted, EC 2.7.8.12
   24 CDPglycerol + Diglucosyl-1,2 distearoylglycerol ⇌ 24 CMP + 24 H+ + Stearoyllipoteichoic acid (n=24), linked, unsubstituted  (cytosol)
   Genes: 1408186_._3_._peg_._1447

88. stearoyl-lipoteichoic acid synthesis (n=24), linked, glucose substituted, EC 2.4.1.52
   24 UDP-glucose + Stearoyllipoteichoic acid (n=24), linked, unsubstituted ⇌ 24 UDP + Stearoyllipoteichoic acid (n=24), linked, glucose substituted  (cytosol)
   Genes: 1408186_._3_._peg_._1455

89. stearoyl-lipoteichoic acid synthesis (n=24), unlinked, D-alanine substituted
   24 ATP + 24 D-Alanine + Stearoyllipoteichoic acid (n=24), linked, unsubstituted → 24 PPi + 24 AMP + 48 H+ + Stearoyllipoteichoic acid (n=24), linked, D-alanine substituted  (cytosol)
   Genes: 1408186_._3_._peg_._1697

90. stearoyl-lipoteichoic acid synthesis (n=24), linked, N-acetylglucosamine substituted, EC 2.7.8.-
   24 UDP-N-acetylglucosamine + Stearoyllipoteichoic acid (n=24), linked, unsubstituted → 24 UDP + Stearoyllipoteichoic acid (n=24), linked, N-acetyl-D-glucosamine  (cytosol)

91. isoheptadecanoyl-glycerol-3-phosphate O-acyltransferase, EC 2.3.1.15
   Glycerol-3-phosphate + fa11coa → CoA + 1-isoheptadecanoyl-sn-glycerol 3-phosphate  (cytosol)

92. isoheptadecanoyl-1-acylglycerol-3-phosphate O-acyltransferase, EC 2.3.1.51
   fa11coa + 1-isoheptadecanoyl-sn-glycerol 3-phosphate → CoA + H+ + 1,2-diisoheptadecanoyl-sn-glycerol 3-phosphate  (cytosol)

93. isoheptadecanoyl-phosphatidate cytidylyltransferase, EC 2.7.7.41
   CTP + 1,2-diisoheptadecanoyl-sn-glycerol 3-phosphate ⇌ PPi + H+ + CDP-1,2-diisoheptadecanoylglycerol  (cytosol)
   Genes: 1408186_._3_._peg_._752

94. isoheptadecanoyl-CDPdiacylglycerol-serine O-phosphatidyltransferase, EC 2.7.8.8
   L-Serine + CDP-1,2-diisoheptadecanoylglycerol → CMP + 2 H+ + Diisoheptadecanoylphosphatidylserine  (cytosol)

95. isoheptadecanoyl-phosphatidylserine decarboxylase, EC 4.1.1.65
   2 H+ + Diisoheptadecanoylphosphatidylserine → CO2 + Diisoheptadecanoylphosphatidylethanolamine  (cytosol)

96. isoheptadecanoyl-Diacylglycerol kinase, EC 2.7.1.107
   ADP + 1,2-diisoheptadecanoyl-sn-glycerol 3-phosphate → ATP + 1,2-Diisoheptadecanoyl-sn-glycerol  (cytosol)

97. isoheptadecanoyl-UDP-glucosyltransferase (monoglucosyl)
   UDP-glucose + 1,2-Diisoheptadecanoyl-sn-glycerol → UDP + Monoglucosyl-1,2 diisoheptadecanoylglycerol  (cytosol)

98. isoheptadecanoyl-UDP-glucosyltransferase (diglucosyl)
   UDP-glucose + Monoglucosyl-1,2 diisoheptadecanoylglycerol → UDP + Diglucosyl-1,2 diisoheptadecanoylglycerol  (cytosol)

99. isoheptadecanoyl-lipoteichoic acid synthesis (n=24), linked, unsubstituted, EC 2.7.8.12
   24 CDPglycerol + Diglucosyl-1,2 diisoheptadecanoylglycerol ⇌ 24 CMP + 24 H+ + Isoheptadecanoyllipoteichoic acid (n=24), linked, unsubstituted  (cytosol)
   Genes: 1408186_._3_._peg_._1447

100. isoheptadecanoyl-lipoteichoic acid synthesis (n=24), linked, glucose substituted, EC 2.4.1.52
   24 UDP-glucose + Isoheptadecanoyllipoteichoic acid (n=24), linked, unsubstituted ⇌ 24 UDP + Isoheptadecanoyllipoteichoic acid (n=24), linked, glucose substituted  (cytosol)
   Genes: 1408186_._3_._peg_._1455

101. isoheptadecanoyl-lipoteichoic acid synthesis (n=24), unlinked, D-alanine substituted
   24 ATP + 24 D-Alanine + Isoheptadecanoyllipoteichoic acid (n=24), linked, unsubstituted → 24 PPi + 24 AMP + 48 H+ + Isoheptadecanoyllipoteichoic acid (n=24), linked, D-alanine substituted  (cytosol)
   Genes: 1408186_._3_._peg_._1697

102. isoheptadecanoyl-lipoteichoic acid synthesis (n=24), linked, N-acetylglucosamine substituted, EC 2.7.8.-
   24 UDP-N-acetylglucosamine + Isoheptadecanoyllipoteichoic acid (n=24), linked, unsubstituted → 24 UDP + Isoheptadecanoyllipoteichoic acid (n=24), linked, N-acetyl-D-glucosamine  (cytosol)

103. anteisoheptadecanoyl-glycerol-3-phosphate O-acyltransferase, EC 2.3.1.15
   Glycerol-3-phosphate + fa12coa → CoA + 1-anteisoheptadecanoyl-sn-glycerol 3-phosphate  (cytosol)

104. anteisoheptadecanoyl-1-acylglycerol-3-phosphate O-acyltransferase, EC 2.3.1.51
   fa12coa + 1-anteisoheptadecanoyl-sn-glycerol 3-phosphate → CoA + H+ + 1,2-dianteisoheptadecanoyl-sn-glycerol 3-phosphate  (cytosol)

105. anteisoheptadecanoyl-phosphatidate cytidylyltransferase, EC 2.7.7.41
   CTP + 1,2-dianteisoheptadecanoyl-sn-glycerol 3-phosphate ⇌ PPi + H+ + CDP-1,2-dianteisoheptadecanoylglycerol  (cytosol)
   Genes: 1408186_._3_._peg_._752

106. anteisoheptadecanoyl-CDPdiacylglycerol-serine O-phosphatidyltransferase, EC 2.7.8.8
   L-Serine + CDP-1,2-dianteisoheptadecanoylglycerol → CMP + 2 H+ + Dianteisoheptadecanoylphosphatidylserine  (cytosol)

107. anteisoheptadecanoyl-phosphatidylserine decarboxylase, EC 4.1.1.65
   2 H+ + Dianteisoheptadecanoylphosphatidylserine → CO2 + Dianteisoheptadecanoylphosphatidylethanolamine  (cytosol)

108. anteisoheptadecanoyl-Diacylglycerol kinase, EC 2.7.1.107
   ADP + 1,2-dianteisoheptadecanoyl-sn-glycerol 3-phosphate → ATP + 1,2-Dianteisoheptadecanoyl-sn-glycerol  (cytosol)

109. anteisoheptadecanoyl-UDP-glucosyltransferase (monoglucosyl)
   UDP-glucose + 1,2-Dianteisoheptadecanoyl-sn-glycerol → UDP + Monoglucosyl-1,2 dianteisoheptadecanoylglycerol  (cytosol)

110. anteisoheptadecanoyl-UDP-glucosyltransferase (diglucosyl)
   UDP-glucose + Monoglucosyl-1,2 dianteisoheptadecanoylglycerol → UDP + Diglucosyl-1,2 dianteisoheptadecanoylglycerol  (cytosol)

111. anteisoheptadecanoyl-lipoteichoic acid synthesis (n=24), linked, unsubstituted, EC 2.7.8.12
   24 CDPglycerol + Diglucosyl-1,2 dianteisoheptadecanoylglycerol ⇌ 24 CMP + 24 H+ + Anteisoheptadecanoyllipoteichoic acid (n=24), linked, unsubstituted  (cytosol)
   Genes: 1408186_._3_._peg_._1447

112. anteisoheptadecanoyl-lipoteichoic acid synthesis (n=24), linked, glucose substituted, EC 2.4.1.52
   24 UDP-glucose + Anteisoheptadecanoyllipoteichoic acid (n=24), linked, unsubstituted ⇌ 24 UDP + Anteisoheptadecanoyllipoteichoic acid (n=24), linked, glucose substituted  (cytosol)
   Genes: 1408186_._3_._peg_._1455

113. anteisoheptadecanoyl-lipoteichoic acid synthesis (n=24), unlinked, D-alanine substituted
   24 ATP + 24 D-Alanine + Anteisoheptadecanoyllipoteichoic acid (n=24), linked, unsubstituted → 24 PPi + 24 AMP + 48 H+ + Anteisoheptadecanoyllipoteichoic acid (n=24), linked, D-alanine substituted  (cytosol)
   Genes: 1408186_._3_._peg_._1697

114. anteisoheptadecanoyl-lipoteichoic acid synthesis (n=24), linked, N-acetylglucosamine substituted, EC 2.7.8.-
   24 UDP-N-acetylglucosamine + Anteisoheptadecanoyllipoteichoic acid (n=24), linked, unsubstituted → 24 UDP + Anteisoheptadecanoyllipoteichoic acid (n=24), linked, N-acetyl-D-glucosamine  (cytosol)

115. NADH dehydrogenase (menaquinone-8 & 0 protons), EC 1.6.5.3
   NADH + H+ + Menaquinone 8 → NAD + Menaquinol 8  (cytosol)
   Genes: 1408186_._3_._peg_._877

116. quinone reductase, EC 1.6.5.2, 1.6.5.3
   NADH + H+ + 2-Demethylmenaquinone 8 ⇌ NAD + 2-Demethylmenaquinol 8  (cytosol)
   Genes: 1408186_._3_._peg_._877

117. ATP:sedoheptulose 1-phosphotransferase, EC 2.7.1.3
   ATP + Volemulose ⇌ ADP + Sedoheptulose 1-phosphate  (cytosol)
   Genes: 1408186_._3_._peg_._1562

118. reduced-riboflavin:NAD+ oxidoreductase, EC 1.5.1.30, 1.5.1.41
   NADH + 2 H+ + Riboflavin ⇌ NAD + Reduced riboflavin  (cytosol)
   Genes: 1408186_._3_._peg_._694 or 1408186_._3_._peg_._917